Aminobenzoate degradation in Escherichia coli DEC10A
Subsystem of AGORA2 Escherichia coli DEC10A, a genome-scale metabolic model of Escherichia coli DEC10A, version 2.01. It holds 6 reactions and 7 genes.

- 4-hydroxybenzoate + H+ <-> CO2 + Phenol in the cytosol. 4 hydroxybenzoate carboxy lyase phenol forming, encoded by BD17_RS26620 or WP_000934921.1.
- 4-nitrophenyl phosphate(2-) + H2O -> H+ + phosphate + 4-Hydroxynitrobenzene, p-Nitrophenol in the cytosol. 4-Nitrophenyl phosphate phosphohydrolase (EC 3.1.3.1, 3.1.3.2, 3.1.3.41), encoded by BD17_RS02520 or WP_001342331.1.
- anthranilate + ATP <-> N-Adenylylanthranilate + Diphosphate in the cytosol. ATP:anthranilate N-adenylyltransferase, encoded by BD17_RS01535.
- 4-Aminobenzoate + 2 H+ + NADPH + O2 -> 4-Aminophenol + CO2 + H2O + NADP+ in the cytosol. 4-aminobenzoate,NADPH:oxygen oxidoreductase (1-hydroxylating, decarboxylating), encoded by BD17_RS00340.
- 4-Aminobenzoate + 2 H+ + NADH + O2 -> 4-Aminophenol + CO2 + H2O + NAD+ in the cytosol. 4-aminobenzoate,NADH:oxygen oxidoreductase (1-hydroxylating, decarboxylating), encoded by BD17_RS00340.
- Benzamide + H2O -> benzoate + Ammonium in the cytosol. Acylamide aminohydrolase (EC 3.5.1.4), encoded by BD17_RS22500.

Genes: BD17_RS26620, WP_000934921.1, BD17_RS02520, WP_001342331.1, BD17_RS01535, BD17_RS00340, BD17_RS22500